One subsystem of blankName (QuantitativeBiology/ai-hackathon-humangem), a genome-scale metabolic model of Homo sapiens: 441 reactions and 70 genes (part 2 of 3).

- FAD + 4,7,10,13-Hexadecatetraenoyl Coenzyme A => FADH2 + 2,4,7,10,13-Hexadecapentaenoyl Coenzyme A in the mitochondria. Fatty Acid Beta Oxidation (C16:4->C16:5), Mitochondrial, encoded by ACADVL. PMID 17374501.
- H+ + NADPH + 2,4,7,10,13-Hexadecapentaenoyl Coenzyme A => NADP+ + 3,7,10,13-Hexadecatetraenoyl Coenzyme A in the mitochondria. Fatty Acid Beta Oxidation (C16:5->C16:4), Mitochondrial, encoded by DECR1. PMID 7818482.
- 3,7,10,13-Hexadecatetraenoyl Coenzyme A => 2,7,10,13-Hexadecatetraenoyl Coenzyme A in the mitochondria. Isomerization (C16:4), Mitochondrial, encoded by ECI1. PMID 15351645.
- CoA + H2O + NAD+ + 2,7,10,13-Hexadecatetraenoyl Coenzyme A => acetyl-CoA + H+ + NADH + 5,8,11-Tetradecatrienoyl Coenzyme A in the mitochondria. Fatty Acid Beta Oxidation (C16:4->C14:3), Mitochondrial, encoded by HADHA and HADHB. PMID 20195903, 20490924, 17143551.
- (7Z,10Z,13Z,16Z)-docosatetraenoyl-CoA + CoA + FAD + H2O + NAD+ => acetyl-CoA + arachidonyl-CoA + FADH2 + H+ + NADH in the mitochondria. Beta Oxidation of Long Chain Fatty Acid (EC 4.2.1.74), encoded by ACADM or ACADS. MetaNetX MNXR99349.
- arachidonyl-CoA + 9 CoA + 5 FAD + 9 H2O + 9 NAD+ => 10 acetyl-CoA + 5 FADH2 + 9 H+ + 9 NADH in the mitochondria. Beta Oxidation of Long Chain Fatty Acid (EC 1.3.99.3), encoded by ACADM or ACADS. PMID 2565344, 3035565. MetaNetX MNXR99340.
- arachidonyl-CoA + O2 => 2-trans-cis,cis,cis,cis-4,8,11,14-eicosapentaenoyl-CoA + H2O2 in the mitochondria. Acyl Coenzyme A Oxidase (EC 1.3.3.6), encoded by ACOX1. PMID 10407780, 7775433.
- (4Z,7Z,10Z,13Z,16Z,19Z)-docosahexaenoyl-CoA + CoA + H2O + NAD+ => (5Z,8Z,11Z,14Z,17Z)-eicosapentaenoyl-CoA + acetyl-CoA + H+ + NADH in the mitochondria. Beta Oxidation of Long Chain Fatty Acid (EC 4.2.1.74), encoded by (ACADL and ECI1 and ECH1 and DECR1 and HADHA and HADHB) or (ACADL and ECI2 and ECH1 and DECR1 and HADHA and HADHB) or (ACAD9 and ECI1 and ECH1 and DECR1 and HADHA and HADHB) or (ACAD9 and ECI2 and ECH1 and DECR1 and HADHA and HADHB). PMID 2565344, 3035565. MetaNetX MNXR99356.
- (5Z,8Z,11Z,14Z,17Z)-eicosapentaenoyl-CoA + CoA + H2O + NAD+ => (6Z,9Z,12Z,15Z)-octadecatetraenoyl-CoA + acetyl-CoA + H+ + NADH in the mitochondria. Beta Oxidation of Fatty Acid (EC 4.2.1.74), encoded by ACADM or ACADS. MetaNetX MNXR99344.
- (15Z)-tetracosenoyl-CoA + 3 CoA + 3 FAD + 3 H2O + 3 NAD+ => 3 acetyl-CoA + 3 FADH2 + 3 H+ + 3 NADH + oleoyl-CoA in the peroxisome. Beta Oxidation of Long Chain Fatty Acid (EC 4.2.1.74), encoded by (ACAA1 and HSD17B4 and ACOX1) or (ACAA1 and EHHADH and ACOX1). MetaNetX MNXR99361.
- (9Z,12Z,15Z,18Z)-tetracosatetraenoyl-CoA + CoA + FAD + H2O + NAD+ => acetyl-CoA + FADH2 + H+ + NADH + (7Z,10Z,13Z,16Z)-docosatetraenoyl-CoA in the peroxisome. Beta Oxidation of Long Chain Fatty Acid (EC 4.2.1.74), encoded by (ACAA1 and HSD17B4 and ACOX1) or (ACAA1 and EHHADH and ACOX1). MetaNetX MNXR99363.
- (9Z,12Z,15Z,18Z,21Z)-tetracosapentaenoyl-CoA + CoA + FAD + H2O + NAD+ => acetyl-CoA + FADH2 + H+ + NADH + (7Z,10Z,13Z,16Z,19Z)-docosapentaenoyl-CoA in the peroxisome. Beta Oxidation of Long Chain Fatty Acid (EC 4.2.1.74), encoded by (ACAA1 and HSD17B4 and ACOX1) or (ACAA1 and EHHADH and ACOX1). MetaNetX MNXR99364.
- (6Z,9Z,12Z,15Z,18Z)-tetracosapentaenoyl-CoA + CoA + FAD + H2O + NAD+ => (4Z,7Z,10Z,13Z,16Z)-docosapentaenoyl-CoA + acetyl-CoA + FADH2 + H+ + NADH in the peroxisome. Beta Oxidation of Long Chain Fatty Acid (EC 4.2.1.74), encoded by (ACAA1 and HSD17B4 and ACOX1) or (ACAA1 and EHHADH and ACOX1). MetaNetX MNXR99365.
- (4Z,7Z,10Z,13Z,16Z)-docosapentaenoyl-CoA + CoA + FAD + H2O + NAD+ => acetyl-CoA + FADH2 + H+ + NADH + (5Z,8Z,11Z,14Z,17Z)-eicosapentaenoyl-CoA in the peroxisome. Beta Oxidation of Long Chain Fatty Acid (EC 4.2.1.74), encoded by (ACAA1 and HSD17B4 and ACOX1) or (ACAA1 and EHHADH and ACOX1). MetaNetX MNXR99352.
- CoA + H2O + NAD+ + (5Z,8Z,11Z,14Z,17Z)-eicosapentaenoyl-CoA => acetyl-CoA + H+ + NADH + (6Z,9Z,12Z,15Z)-octadecatetraenoyl-CoA in the peroxisome. Beta Oxidation of Long Chain Fatty Acid (EC 4.2.1.74), encoded by (ACAA1 and EHHADH and ACOX1) or (ACAA1 and HSD17B4 and ACOX1). MetaNetX MNXR99344.
- 5 CoA + FAD + 5 H2O + 5 NAD+ + (6Z,9Z,12Z,15Z)-octadecatetraenoyl-CoA => 5 acetyl-CoA + FADH2 + 5 H+ + 5 NADH + octanoyl-CoA in the peroxisome. Beta Oxidation of Long Chain Fatty Acid (EC 4.2.1.74), encoded by (ACAA1 and HSD17B4 and ACOX1) or (ACAA1 and EHHADH and ACOX1). MetaNetX MNXR99331.
- CoA + FAD + H2O + NAD+ + (6Z,9Z,12Z,15Z)-octadecatetraenoyl-CoA => acetyl-CoA + FADH2 + H+ + NADH + 4,7,10,13-Hexadecatetraenoyl Coenzyme A in the peroxisome. Fatty Acid Beta Oxidation (C18:4->C16:4), Peroxisomal, encoded by ACAA1 and EHHADH and HSD17B4 and ACOX1. PMID 20558530.
- FAD + 4,7,10,13-Hexadecatetraenoyl Coenzyme A => FADH2 + 2,4,7,10,13-Hexadecapentaenoyl Coenzyme A in the peroxisome. Fatty Acid Beta Oxidation (C16:4->C16:5), Peroxisomal, encoded by ACOX1. PMID 18536048, 17458872.
- H+ + NADPH + 2,4,7,10,13-Hexadecapentaenoyl Coenzyme A => NADP+ + 3,7,10,13-Hexadecatetraenoyl Coenzyme A in the peroxisome. Fatty Acid Beta Oxidation (C16:5->C16:4), Peroxisomal, encoded by DECR2. PMID 11514237.
- 3,7,10,13-Hexadecatetraenoyl Coenzyme A => 2,7,10,13-Hexadecatetraenoyl Coenzyme A in the peroxisome. Isomerization (C16:4), Peroxisomal, encoded by EHHADH or ECI2. PMID 1495956, 2303409, 10419495, 3582650.
- CoA + H2O + NAD+ + 2,7,10,13-Hexadecatetraenoyl Coenzyme A => acetyl-CoA + H+ + NADH + 5,8,11-Tetradecatrienoyl Coenzyme A in the peroxisome. Fatty Acid Beta Oxidation (C16:4->C14:3), Peroxisomal, encoded by ACAA1 and EHHADH and HSD17B4. PMID 7876265, 20558530.
- CoA + FAD + H2O + NAD+ + 5,8,11-Tetradecatrienoyl Coenzyme A => acetyl-CoA + FADH2 + H+ + NADH + 3,6,9-Dodecatrienoyl Coenzyme A in the peroxisome. Fatty Acid Beta Oxidation (C14:3->C12:3), Peroxisomal, encoded by ACAA1 and EHHADH and HSD17B4 and ACOX1. PMID 20558530.
- 3,6,9-Dodecatrienoyl Coenzyme A => 2,6,9-Dodecatrienoyl Coenzyme A in the peroxisome. Isomerization (C12:3), Peroxisomal, encoded by EHHADH or ECI2. PMID 1495956, 2303409, 10419495, 3582650.
- CoA + H2O + NAD+ + 2,6,9-Dodecatrienoyl Coenzyme A => acetyl-CoA + H+ + NADH + 4,7-Decadienoyl Coenzyme A in the peroxisome. Fatty Acid Beta Oxidation (C12:3->C10:2), Peroxisomal, encoded by ACAA1 and EHHADH and HSD17B4. PMID 20558530, 20064629.
- FAD + 4,7-Decadienoyl Coenzyme A => FADH2 + 2,4,7-Decatrienoyl Coenzyme A in the peroxisome. Fatty Acid Beta Oxidation (C10:2->C10:3), Peroxisomal, encoded by ACOX1. PMID 18536048, 17458872.
- H+ + NADPH + 2,4,7-Decatrienoyl Coenzyme A => NADP+ + 3,7-Decadienoyl Coenzyme A in the peroxisome. Fatty Acid Beta Oxidation (C10:3->C10:2), Peroxisomal, encoded by DECR2. PMID 11514237.
- 3,7-Decadienoyl Coenzyme A => 2,7-Decadienoyl Coenzyme A in the peroxisome. Isomerization (C10:2), Peroxisomal, encoded by EHHADH or ECI2. PMID 1495956, 2303409, 10419495, 3582650.
- CoA + H2O + NAD+ + 2,7-Decadienoyl Coenzyme A => acetyl-CoA + H+ + NADH + 5-Octenoyl Coenzyme A in the peroxisome. Fatty Acid Beta Oxidation (C10:2->C8:1), Peroxisomal, encoded by ACAA1 and EHHADH and HSD17B4. PMID 20558530.
- CoA + FAD + H2O + NAD+ + 5-Octenoyl Coenzyme A => acetyl-CoA + FADH2 + H+ + NADH + 3-Hexenoyl Coenzyme A in the peroxisome. Fatty Acid Beta Oxidation (C8:1->C6:1), Peroxisomal, encoded by ACAA1 and EHHADH and HSD17B4 and ACOX1. PMID 20558530.
- 3-Hexenoyl Coenzyme A => (2E)-hexenoyl-CoA in the peroxisome. Isomerization (C6:1), Peroxisomal, encoded by EHHADH or ECI2. PMID 1495956, 2303409, 10419495, 3582650.
- (2E)-hexenoyl-CoA + CoA + H2O + NAD+ => acetyl-CoA + butyryl-CoA + H+ + NADH in the peroxisome. Fatty Acid Beta Oxidation (C6:1->C4:0), Peroxisomal, encoded by ACAA1 and EHHADH and HSD17B4. PMID 20064629.
- (4Z,7Z,10Z,13Z,16Z)-docosapentaenoyl-CoA + FAD => FADH2 + 2,4,7,10,13,16-Docosahexenoyl Coenzyme A in the peroxisome. Fatty Acid Beta Oxidation (C22:5->C22:6), Peroxisomal, encoded by ACOX1. PMID 18536048, 17458872.
- H+ + NADPH + 2,4,7,10,13,16-Docosahexenoyl Coenzyme A => NADP+ + 3,7,10,13,16-Docosapentenoyl Coenzyme A in the peroxisome. Fatty Acid Beta Oxidation (C22:6->C22:5), Peroxisomal, encoded by DECR2. PMID 11514237.
- 3,7,10,13,16-Docosapentenoyl Coenzyme A => 2,7,10,13,16-Docosapentenoyl Coenzyme A in the peroxisome. Isomerization (C22:5), Peroxisomal, encoded by EHHADH or ECI2. PMID 1495956, 2303409, 10419495, 3582650.
- CoA + H2O + NAD+ + 2,7,10,13,16-Docosapentenoyl Coenzyme A => acetyl-CoA + H+ + NADH + 5,8,11,14-Eicosatetraenoyl Coenzyme A in the peroxisome. Fatty Acid Beta Oxidation (C22:5->C20:4), Peroxisomal, encoded by ACAA1 and EHHADH and HSD17B4. PMID 20064629.
- FAD + 5,8,11,14-Eicosatetraenoyl Coenzyme A => FADH2 + 2,5,8,11,14-Eicosapentaenoyl Coenzyme A in the peroxisome. Fatty Acid Beta Oxidation (C20:4->C20:5), Peroxisomal, encoded by ACOX1. PMID 18536048, 17458872.
- CoA + H2O + NAD+ + 2,5,8,11,14-Eicosapentaenoyl Coenzyme A => acetyl-CoA + H+ + NADH + 3,6,9,12-Octadecatetraenoyl Coenzyme A in the peroxisome. Fatty Acid Beta Oxidation (C20:5->C18:4), Peroxisomal, encoded by ACAA1 and EHHADH and HSD17B4. PMID 20064629.
- 3,6,9,12-Octadecatetraenoyl Coenzyme A => 2,6,9,12-Octadecatetraenoyl Coenzyme A in the peroxisome. Isomerization (C18:4), Peroxisomal, encoded by EHHADH or ECI2. PMID 1495956, 2303409, 10419495, 3582650.
- CoA + H2O + NAD+ + 2,6,9,12-Octadecatetraenoyl Coenzyme A => acetyl-CoA + H+ + NADH + 4,7,10-Hexadecatrienoyl Coenzyme A in the peroxisome. Fatty Acid Beta Oxidation (C18:4->C16:3), Peroxisomal, encoded by ACAA1 and EHHADH and HSD17B4. PMID 20064629.
- FAD + 4,7,10-Hexadecatrienoyl Coenzyme A => FADH2 + 2,4,7,10-Hexadecatetraenoyl Coenzyme A in the peroxisome. Fatty Acid Beta Oxidation (C16:3->C16:4), Peroxisomal, encoded by ACOX1. PMID 18536048, 17458872.
- H+ + NADPH + 2,4,7,10-Hexadecatetraenoyl Coenzyme A => NADP+ + 3,7,10-Hexadecatrienoyl Coenzyme A in the peroxisome. Fatty Acid Beta Oxidation (C16:4->C16:3), Peroxisomal, encoded by DECR2. PMID 11514237.
- 3,7,10-Hexadecatrienoyl Coenzyme A => 2,7,10-Hexadecatrienoyl Coenzyme A in the peroxisome. Isomerization (C16:3), Peroxisomal, encoded by EHHADH or ECI2. PMID 1495956, 2303409, 10419495, 3582650.
- CoA + H2O + NAD+ + 2,7,10-Hexadecatrienoyl Coenzyme A => acetyl-CoA + H+ + NADH + 5,8-Tetradecadienoyl Coenzyme A in the peroxisome. Fatty Acid Beta Oxidation (C16:3->C14:2), Peroxisomal, encoded by ACAA1 and EHHADH and HSD17B4. PMID 20558530.
- CoA + FAD + H2O + NAD+ + 5,8-Tetradecadienoyl Coenzyme A => acetyl-CoA + FADH2 + H+ + NADH + 3,6-Dodecadienoyl Coenzyme A in the peroxisome. Fatty Acid Beta Oxidation (C14:2->C12:2), Peroxisomal, encoded by ACAA1 and EHHADH and HSD17B4 and ACOX1. PMID 20558530.
- 3,6-Dodecadienoyl Coenzyme A => 2,6-Dodecadienoyl Coenzyme A in the peroxisome. Isomerization (C12:2), Peroxisomal, encoded by EHHADH or ECI2. PMID 1495956, 2303409, 10419495, 3582650.
- CoA + H2O + NAD+ + 2,6-Dodecadienoyl Coenzyme A => 4-cis-decenoyl-CoA + acetyl-CoA + H+ + NADH in the peroxisome. Fatty Acid Beta Oxidation (C12:2->C10:1), Peroxisomal, encoded by ACAA1 and EHHADH and HSD17B4. PMID 20558530.
- 4-cis-decenoyl-CoA + FAD => 2-trans-4-cis-decadienoyl-CoA + FADH2 in the peroxisome. MAR02818 (EC 1.3.99.13), encoded by ACOX3 or ACOX1. PMID 10407780, 11356167, 8973539, 18536048, 17458872.
- 2-trans-4-cis-decadienoyl-CoA + H+ + NADPH => NADP+ + trans-3-decenoyl-CoA in the peroxisome. Fatty Acid Beta Oxidation (C10:2->C10:1), Peroxisomal, encoded by DECR2. PMID 11514237.
- (6Z,9Z,12Z,15Z,18Z,21Z)-tetracosahexaenoyl-CoA + CoA + FAD + H2O + NAD+ => (4Z,7Z,10Z,13Z,16Z,19Z)-docosahexaenoyl-CoA + acetyl-CoA + FADH2 + H+ + NADH in the peroxisome. Beta Oxidation of Long Chain Fatty Acid (EC 4.2.1.74), encoded by (ACAA1 and HSD17B4 and ACOX1) or (ACAA1 and EHHADH and ACOX1). MetaNetX MNXR99366.
- (4Z,7Z,10Z,13Z,16Z,19Z)-docosahexaenoyl-CoA + CoA + H2O + NAD+ => acetyl-CoA + H+ + NADH + (5Z,8Z,11Z,14Z,17Z)-eicosapentaenoyl-CoA in the peroxisome. Beta Oxidation of Long Chain Fatty Acid (EC 4.2.1.74), encoded by (ACAA1 and HSD17B4 and ACOX1) or (ACAA1 and EHHADH and ACOX1). MetaNetX MNXR99356.
- CoA + FAD + H2O + hexacosanoyl-CoA + NAD+ => acetyl-CoA + FADH2 + H+ + NADH + tetracosanoyl-CoA in the peroxisome. Beta Oxidation of Long Chain Fatty Acid (EC 4.2.1.74), encoded by (ACAA1 and HSD17B4 and ACOX1) or (ACAA1 and EHHADH and ACOX1). MetaNetX MNXR99367.
- 2 CoA + 2 FAD + 2 H2O + 2 NAD+ + tetracosanoyl-CoA => 2 acetyl-CoA + eicosanoyl-CoA + 2 FADH2 + 2 H+ + 2 NADH in the peroxisome. Beta Oxidation of Long Chain Fatty Acid (EC 4.2.1.74), encoded by (ACAA1 and HSD17B4 and ACOX1) or (ACAA1 and EHHADH and ACOX1). MetaNetX MNXR99359.
- CoA + eicosanoyl-CoA + FAD + H2O + NAD+ => acetyl-CoA + FADH2 + H+ + NADH + stearoyl-CoA in the peroxisome. Beta Oxidation of Long Chain Fatty Acid (EC 4.2.1.74), encoded by (ACAA1 and HSD17B4 and ACOX1) or (ACAA1 and EHHADH and ACOX1). MetaNetX MNXR99337.
- CoA + FAD + H2O + NAD+ + stearoyl-CoA => acetyl-CoA + FADH2 + H+ + NADH + palmitoyl-CoA in the peroxisome. Beta Oxidation of Long Chain Fatty Acid (EC 2.3.1.16), encoded by (ACAA1 and HSD17B4 and ACOX1) or (ACAA1 and EHHADH and ACOX1). MetaNetX MNXR99314.
- 4 CoA + 4 FAD + 4 H2O + 4 NAD+ + palmitoyl-CoA => 4 acetyl-CoA + 4 FADH2 + 4 H+ + 4 NADH + octanoyl-CoA in the peroxisome. Beta Oxidation of Long Chain Fatty Acid (EC 4.2.1.74), encoded by (ACAA1 and HSD17B4 and ACOX1) or (ACAA1 and EHHADH and ACOX1). MetaNetX MNXR99298.
- L-carnitine + palmitoyl-CoA <=> CoA + L-palmitoylcarnitine in the peroxisome. Palmitoyl Coenzyme A:L-Carnitine O-Palmitoyltransferase (EC 2.3.1.21), encoded by CPT1A and CPT2. PMID 1735445, 1988962, 2355017, 6361812, 7892212. MetaNetX MNXR96384.
- CoA + FAD + H2O + NAD+ + palmitoyl-CoA => acetyl-CoA + FADH2 + H+ + myristoyl-CoA + NADH in the peroxisome. Fatty Acid Beta Oxidation (C16->C14), Peroxisomal, encoded by ACAA1 and EHHADH and HSD17B4 and ACOX1. PMID 11411544, 7876265. MetaNetX MNXR99296.
- CoA + FAD + H2O + myristoyl-CoA + NAD+ => acetyl-CoA + FADH2 + H+ + lauroyl-CoA + NADH in the peroxisome. Fatty Acid Beta Oxidation (C14->C12), Peroxisomal, encoded by ACAA1 and EHHADH and HSD17B4 and ACOX1. PMID 11411544. MetaNetX MNXR99283.
- CoA + FAD + H2O + lauroyl-CoA + NAD+ => acetyl-CoA + decanoyl-CoA + FADH2 + H+ + NADH in the peroxisome. Fatty Acid Beta Oxidation (C12->C10), Peroxisomal, encoded by ACAA1 and EHHADH and HSD17B4 and ACOX1. PMID 11411544. MetaNetX MNXR99274.
- CoA + decanoyl-CoA + FAD + H2O + NAD+ => acetyl-CoA + FADH2 + H+ + NADH + octanoyl-CoA in the peroxisome. Fatty Acid Beta Oxidation (C10->C8), Peroxisomal, encoded by ACAA1 and EHHADH and HSD17B4 and ACOX1. PMID 11411544. MetaNetX MNXR99263.
- CoA + FAD + H2O + NAD+ + tetracosanoyl-CoA => acetyl-CoA + docosanoyl-CoA + FADH2 + H+ + NADH in the peroxisome. Fatty Acid Beta Oxidation (C24->C22), Peroxisomal, encoded by ACAA1 and EHHADH and HSD17B4 and ACOX1. PMID 2117919.
- CoA + docosanoyl-CoA + FAD + H2O + NAD+ => acetyl-CoA + eicosanoyl-CoA + FADH2 + H+ + NADH in the peroxisome. Fatty Acid Beta Oxidation (C22->C20), Peroxisomal, encoded by ACAA1 and EHHADH and HSD17B4 and ACOX1. PMID 11124748.
- hexacosanoylcarnitine [cytosol] <=> hexacosanoylcarnitine [mitochondria]. Transport into the Mitochondria (Carnitine), encoded by SLC25A20. MetaNetX MNXR100617.
- heptadecanoylcarnitine [cytosol] <=> heptadecanoylcarnitine [mitochondria]. Heptadecanoate Transport into the Mitochondria (EC 1.1.1.88), encoded by SLC25A20. PMID 14598172. MetaNetX MNXR100687.
- cholesterol + PC-LD pool => cholesterol-ester pool + 2-lysolecithin pool in the extracellular. Lecithin-Cholesterol Acyltransferase (EC 2.3.1.43), encoded by LCAT. PMID 11435418, 11966470. MetaNetX MNXR101020.
- tetracosanoylcarnitine [cytosol] <=> tetracosanoylcarnitine [mitochondria]. Transport into the Mitochondria (Carnitine), encoded by SLC25A20. MetaNetX MNXR101064.
- (6Z,9Z)-octadecadienoylcarnitine [cytosol] <=> (6Z,9Z)-octadecadienoylcarnitine [mitochondria]. Transport into the Mitochondria (Carnitine) (EC 4.4.1.5), encoded by SLC25A20. MetaNetX MNXR101102.
- linoleic-carnitine [cytosol] <=> linoleic-carnitine [mitochondria]. Transport into the Mitochondria (Carnitine), encoded by SLC25A20. MetaNetX MNXR101106.
- gamma-linolenoylcarnitine [cytosol] <=> gamma-linolenoylcarnitine [mitochondria]. Transport into the Mitochondria (Carnitine), encoded by SLC25A20. MetaNetX MNXR101113.
- malonyl-CoA + [ACP] <=> CoA + malonyl-[ACP] in the mitochondria. Malonyl Coenzyme A-Acp Transacylase, Mitochondrial (EC 2.3.1.39), encoded by MCAT. PMID 12882974. MetaNetX MNXR101421.
- (15Z)-tetracosenoylcarnitine [cytosol] <=> (15Z)-tetracosenoylcarnitine [mitochondria]. Transport into the Mitochondria (Carnitine) (EC 1.14.13.39), encoded by SLC25A20. MetaNetX MNXR102023.
- O-propanoylcarnitine [peroxisome] => O-propanoylcarnitine [cytosol]. Transport into the Cytosol from Peroxisome (Carnitine), no gene assigned. PMID 7654220. MetaNetX MNXR102418.
- O-propanoylcarnitine [cytosol] <=> O-propanoylcarnitine [mitochondria]. Transport into the Mitochondria from Cytosol (Carnitine), encoded by SLC25A20. PMID 7654220. MetaNetX MNXR102418.
- pentadecanoylcarnitine [cytosol] <=> pentadecanoylcarnitine [mitochondria]. Pentadecanoate Transport into the Mitochondria (EC 4.2.1.17), encoded by SLC25A20. PMID 14598172. MetaNetX MNXR103324.
- H2O + (3R)-phytanoyl-CoA => CoA + H+ + (3R)-phytanic acid in the peroxisome. Peroxisomal Acyl Coenzyme A Thioesterase, encoded by ACOT2. PMID 10944470. MetaNetX MNXR103328.
- (6Z,9Z,12Z,15Z)-octadecatetraenoylcarnitine [cytosol] <=> (6Z,9Z,12Z,15Z)-octadecatetraenoylcarnitine [mitochondria]. Transport into the Mitochondria (Carnitine) (EC 2.4.99.7), encoded by SLC25A20. MetaNetX MNXR104603.
- (9Z,12Z,15Z,18Z,21Z)-tetracosapentaenoylcarnitine [cytosol] <=> (9Z,12Z,15Z,18Z,21Z)-tetracosapentaenoylcarnitine [mitochondria]. Transport into the Mitochondria (Carnitine), encoded by SLC25A20. MetaNetX MNXR104786.
- (6Z,9Z,12Z,15Z,18Z)-tetracosapentaenoylcarnitine [cytosol] <=> (6Z,9Z,12Z,15Z,18Z)-tetracosapentaenoylcarnitine [mitochondria]. Transport into the Mitochondria (Carnitine) (EC 3.6.1.15), encoded by SLC25A20. MetaNetX MNXR104790.
- (9Z,12Z,15Z,18Z)-tetracosatetraenoylcarnitine [cytosol] <=> (9Z,12Z,15Z,18Z)-tetracosatetraenoylcarnitine [mitochondria]. Transport into the Mitochondria (Carnitine), encoded by SLC25A20. MetaNetX MNXR104794.
- (5Z,8Z,11Z,14Z,17Z)-eicosapentaenoylcarnitine [cytosol] <=> (5Z,8Z,11Z,14Z,17Z)-eicosapentaenoylcarnitine [mitochondria]. Transport into the Mitochondria (Carnitine) (EC 1.11.1.7), encoded by SLC25A20. MetaNetX MNXR104904.
- tetradecenoylcarnitine(5) [cytosol] <=> tetradecenoylcarnitine(5) [mitochondria]. Transport into the Mitochondria (Carnitine) (EC 2.7.1.28), encoded by SLC25A20. MetaNetX MNXR104751.
- ATP + CoA + palmitolate => AMP + PPi + (2E)-hexadecenoyl-CoA in the endoplasmic reticulum. Long-Chain-Fatty-Acid---Coa Ligase (EC 6.2.1.3), encoded by ACSL4 or ACSL3 or ACSBG2 or SLC27A2 or ACSL1 or ACSL6 or ACSL5. PMID 8584017. MetaNetX MNXR105452.
- ATP + CoA + 8 H+ + stearidonic acid => AMP + PPi + stearoyl-CoA in the endoplasmic reticulum. Long-Chain-Fatty-Acid---Coa Ligase (EC 6.2.1.3), encoded by ACSL4 or ACSL3 or ACSBG2 or SLC27A2 or ACSL1 or ACSL6 or ACSL5. PMID 8584017.
- ATP + CoA + linolenate => AMP + gamma-linolenoyl-CoA + PPi in the endoplasmic reticulum. Long-Chain-Fatty-Acid---Coa Ligase (EC 6.2.1.3), encoded by ACSL4 or ACSL3 or ACSBG2 or SLC27A2 or ACSL1 or ACSL6 or ACSL5. PMID 8584017. MetaNetX MNXR105453.
- gamma-linolenoyl-CoA + H+ + malonyl-CoA => CO2 + CoA + 3-oxo-dihomo-gamma-linolenoyl-CoA in the endoplasmic reticulum. MAR03393 (EC 3.3.2.9), encoded by ELOVL5 or ELOVL1 or ELOVL6 or ELOVL2. PMID 10970790.
- 3-oxooleoyl-CoA + CoA => acetyl-CoA + palmitoleoyl-CoA in the mitochondria. Long-Chain-Acyl Coenzyme A Dehydrogenase (EC 2.3.1.86), encoded by HADHB or ACAA2.
- NAD+ + (3S)-3-hydroxylinoleoyl-CoA <=> H+ + NADH + 3-oxolinoleoyl-CoA in the cytosol. 3-Hydroxyacyl Coenzyme A Dehydrogenase (EC 1.1.1.35), no gene assigned. PMID 7846063. MetaNetX MNXR103448.
- ATP + CoA + linoleate => AMP + linoleoyl-CoA + PPi in the mitochondria. Long-Chain-Fatty-Acid- Coenzyme A Ligase (EC 6.2.1.3), encoded by ACSL4 or ACSL3 or ACSL1 or ACSL6 or ACSL5. PMID 10479480, 10675551, 11707336, 9784915.
- 5 CoA + 3 FAD + 5 H2O + linoleoyl-CoA + 5 NAD+ => 5 acetyl-CoA + 3 FADH2 + 5 H+ + 5 NADH + octanoyl-CoA in the mitochondria. Beta Oxidation of Fatty Acid (EC 4.2.1.74), encoded by ACADM or ACADS. MetaNetX MNXR99321.
- FAD + H2O + linoleoyl-CoA => FADH2 + 3-Hydroxyoctadecadienoyl Coenzyme A in the mitochondria. Fatty Acid Beta Oxidation (C18:2->C18:2Oh), Mitochondrial, encoded by ACADVL and HADHA. PMID 9510849.
- 3-Hydroxyoctadecadienoyl Coenzyme A [mitochondria] <=> 3-Hydroxyoctadecadienoyl Coenzyme A [cytosol]. Transport of 3-Hydroxyoctadecadienoyl Coenzyme A from Mitochondria into Cytosol, encoded by DBI. PMID 20511713, 11859412, 16908521, 8001684.
- ATP + CoA + linoleate => AMP + linoleoyl-CoA + PPi in the peroxisome. Long-Chain-Fatty-Acid- Coenzyme A Ligase (EC 6.2.1.3), encoded by ACSL4 or ACSL3 or SLC27A2 or ACSL1 or ACSL6 or ACSL5. PMID 10479480, 10675551, 11707336, 9784915.
- L-carnitine + linoleoyl-CoA => CoA + linoleic-carnitine in the peroxisome. Palmitoyl Coenzyme A:L-Carnitine O-Palmitoyltransferase (EC 2.3.1.21), encoded by CPT1A and CPT2. PMID 1735445, 1988962, 2355017, 6361812, 7892212. MetaNetX MNXR101105.
- NAD+ + (3S)-3-hydroxy-cis,cis-palmito-7,10-dienoyl-CoA <=> H+ + NADH + 3-oxo-cis,cis-7,10-hexadecadienoyl-CoA in the cytosol. 3-Hydroxyacyl Coenzyme A Dehydrogenase (EC 1.1.1.35), no gene assigned. PMID 10407780, 7775433. MetaNetX MNXR103515.
- NAD+ + 3(S)-hydroxy-(5Z,8Z)-tetradecadienoyl-CoA <=> H+ + NADH + 3-oxo-cis,cis-5,8-tetradecadienoyl-CoA in the cytosol. 3-Hydroxyacyl Coenzyme A Dehydrogenase (EC 1.1.1.35), no gene assigned. PMID 11451959. MetaNetX MNXR103516.
- NAD+ + (3S)-3-hydroxydodec-cis-6-enoyl-CoA <=> H+ + NADH + 3-oxolaur-6-cis-enoyl-CoA in the cytosol. 3-Hydroxyacyl Coenzyme A Dehydrogenase (EC 1.1.1.35), no gene assigned. PMID 11451959. MetaNetX MNXR103517.
- NAD+ + (S)-3-hydroxypalmitoleoyl-CoA <=> H+ + NADH + 3-oxopalmitoleoyl-CoA in the cytosol. 3-Hydroxyacyl Coenzyme A Dehydrogenase (EC 1.1.1.35), no gene assigned. PMID 11427448, 7923814, 8319713, 9920399. MetaNetX MNXR103757.
- NAD+ + cis-(3S)-hydroxytetradec-7-enoyl-CoA <=> H+ + NADH + 3-oxomyrist-7-enoyl-CoA in the cytosol. 3-Hydroxyacyl Coenzyme A Dehydrogenase (EC 1.1.1.35), no gene assigned. PMID 11427448, 7923814, 8319713, 9920399. MetaNetX MNXR103758.
- NAD+ + 3(S)-3-Hydroxydodecen-(5Z)-Oyl Coenzyme A <=> H+ + NADH + 3-Oxolaur-Cis-5-Enoyl Coenzyme A in the cytosol. 3-Hydroxyacyl Coenzyme A Dehydrogenase (EC 1.1.1.35), no gene assigned. PMID 11427448. MetaNetX MNXR103759.
- ATP + CoA + palmitolate => AMP + palmitoleoyl-CoA + PPi in the mitochondria. Long-Chain-Fatty-Acid- Coenzyme A Ligase (EC 6.2.1.3), encoded by ACSL4 or ACSL3 or ACSL1 or ACSL6 or ACSL5. PMID 10479480, 9784915.
- ATP + CoA + palmitolate => AMP + palmitoleoyl-CoA + PPi in the peroxisome. Long-Chain-Fatty-Acid- Coenzyme A Ligase (EC 6.2.1.3), encoded by ACSL4 or ACSL3 or SLC27A2 or ACSL1 or ACSL6 or ACSL5. PMID 10479480, 9784915.
- FADH2 + Trans,Cis-Dodeca-2,5-Dienoyl Coenzyme A <=> (5Z)-dodecenoyl-CoA + FAD in the mitochondria. MAR03291 (EC 1.3.99.3), encoded by ACADL or ACADM or ACOX1 or ACADSB. PMID 1047780, 11135616, 8973539.
- FADH2 + Trans,Cis-Dodeca-2,5-Dienoyl Coenzyme A <=> (5Z)-dodecenoyl-CoA + FAD in the peroxisome. MAR03295 (EC 1.3.99.3), encoded by ACOX3 or ACOX1. PMID 1047780, 11135616, 8973539.
- H2O + Trans,Cis-Dodeca-2,5-Dienoyl Coenzyme A <=> 3(S)-3-Hydroxydodecen-(5Z)-Oyl Coenzyme A in the mitochondria. Enoyl Coenzyme A Hydratase (EC 4.2.1.17), encoded by HADHA or ECHS1 or HADHB. PMID 10407780, 7923814, 9568246, 9920399.
- NAD+ + 3(S)-3-Hydroxydodecen-(5Z)-Oyl Coenzyme A <=> H+ + NADH + 3-Oxolaur-Cis-5-Enoyl Coenzyme A in the mitochondria. 3-Hydroxyacyl Coenzyme A Dehydrogenase (EC 1.1.1.35), encoded by HADHA or HSD17B10. PMID 11427448.
- H2O + Trans,Cis-Dodeca-2,5-Dienoyl Coenzyme A <=> 3(S)-3-Hydroxydodecen-(5Z)-Oyl Coenzyme A in the peroxisome. Enoyl Coenzyme A Hydratase (EC 4.2.1.17), encoded by EHHADH. PMID 10407780, 7923814, 9568246, 9920399.
- NAD+ + 3(S)-3-Hydroxydodecen-(5Z)-Oyl Coenzyme A <=> H+ + NADH + 3-Oxolaur-Cis-5-Enoyl Coenzyme A in the peroxisome. 3-Hydroxyacyl Coenzyme A Dehydrogenase (EC 1.1.1.35), encoded by EHHADH or HSD17B4. PMID 11427448.
- cis,cis-myristo-5,8-dienoyl-CoA + O2 => H2O2 + trans-2-cis,cis-5,8-tetradecatrienoyl-CoA in the mitochondria. Acyl Coenzyme A Oxidase (EC 1.3.3.6), encoded by ACOX1. PMID 10407780, 7775433.
- trans-2-cis,cis-5,8-tetradecatrienoyl-CoA <=> (3E,5Z,8Z)-Tetradecatrienoyl Coenzyme A in the mitochondria. Dodecenoyl Coenzyme A Isomerase (EC 5.3.3.8), encoded by ECI1 or ECI2. PMID 10407780, 7775433.
- (3E,5Z,8Z)-Tetradecatrienoyl Coenzyme A <=> Trans-2-Cis,Cis-4,8-Tetradecatrienoyl Coenzyme A in the mitochondria. MAR03376 (EC 2.3.1.16), encoded by ECH1. PMID 10407780, 7775433.
- H+ + NADPH + Trans-2-Cis,Cis-4,8-Tetradecatrienoyl Coenzyme A <=> NADP+ + Trans-3-Cis-8-Tetradecadienoyl Coenzyme A in the mitochondria. 2,4-Dienoyl Coenzyme A Reductase (NADPH) (EC 1.3.1.34), encoded by DECR1. PMID 10407780, 7775433.
- Trans-2-Cis-8-Tetradecadienoyl Coenzyme A <=> Trans-3-Cis-8-Tetradecadienoyl Coenzyme A in the mitochondria. Dodecenoyl Coenzyme A Isomerase (EC 5.3.3.8), encoded by ECI1 or ECI2. PMID 10407780, 7775433.
- H2O + Trans-2-Cis-8-Tetradecadienoyl Coenzyme A <=> (3S)-3-Hydroxy-Cis-8-Tetradecenoyl Coenzyme A in the mitochondria. Enoyl Coenzyme A Hydratase (EC 4.2.1.17), encoded by HADHA or ECHS1 or HADHB. PMID 10407780, 7775433.
- NAD+ + (3S)-3-Hydroxy-Cis-8-Tetradecenoyl Coenzyme A <=> H+ + NADH + 3-Oxo-Cis-8-Tetradecenoyl Coenzyme A in the mitochondria. 3-Hydroxyacyl Coenzyme A Dehydrogenase (EC 1.1.1.35), encoded by HADHA or HSD17B10. PMID 10407780, 7775433.
- ATP + CoA + (3S)-phytanic acid => AMP + PPi + 3(S)-Phytanoyl Coenzyme A in the cytosol. Phytanate- Coenzyme A Ligase (EC 6.2.1.24), no gene assigned. PMID 11356164. MetaNetX MNXR103785.
- ATP + CoA + (3S)-phytanic acid => AMP + PPi + 3(S)-Phytanoyl Coenzyme A in the peroxisome. Phytanate- Coenzyme A Ligase (EC 6.2.1.24), encoded by SLC27A2. PMID 11356164.
- AKG + O2 + 3(S)-Phytanoyl Coenzyme A => CO2 + succinate + 3(S)-2-Hydroxyphytanoyl Coenzyme A in the peroxisome. Phytanoyl Coenzyme A Dioxygenase (EC 1.14.11.18), encoded by PHYH. PMID 8954107.
- 3(S)-2-Hydroxyphytanoyl Coenzyme A <=> 2(S)-pristanal + formyl-CoA in the peroxisome. MAR03385 (EC 1.2.1.3), encoded by HACL1. PMID 10468558.
- 2(S)-pristanal + H2O + NAD+ <=> 2 H+ + NADH + (2S)-pristanic acid in the peroxisome. Long-Chain-Aldehyde Dehydrogenase (EC 1.2.1.48), encoded by ALDH3A2. PMID 11356164, 9662422. MetaNetX MNXR95747.
- ATP + CoA + (2S)-pristanic acid => (2S)-pristanoyl-CoA + AMP + PPi in the peroxisome. Long-Chain-Fatty-Acid- Coenzyme A Ligase (EC 6.2.1.3), encoded by ACSL4 or ACSBG1 or ACOT2 or ACSL3 or ACSBG2 or SLC27A2 or ACSL1 or ACSL6 or ACOT4 or ACSL5. PMID 11060359, 11356164.
- ATP + CoA + (2S)-pristanic acid => AMP + PPi + Pristanoyl Coenzyme A in the peroxisome. Fatty Acid Activation (C15), Peroxisomal, encoded by SLC27A2. PMID 11591435, 10198260. MetaNetX MNXR99180.
- 3 CoA + 2 FAD + 3 H2O + 3 NAD+ + Pristanoyl Coenzyme A => acetyl-CoA + 2 FADH2 + 5 H+ + 3 NADH + 2 propanoyl-CoA + 4,8-Dimethylnonanoyl Coenzyme A in the peroxisome. Peroxisomal Lumped Long Chain Fatty Acid Oxidation (EC 3.1.4.17), encoded by ACAA1 and ACOX3 and EHHADH and HSD17B4. PMID 11591435, 12814641, 15599942, 1679347, 7487879, 8188243. MetaNetX MNXR102497.
- L-carnitine + 4,8-Dimethylnonanoyl Coenzyme A <=> CoA + 4,8-dimethylnonanoylcarnitine in the peroxisome. Carnitine Dimethyl Nonanoyl Transferase, Revsible, Peroxisomal (EC 2.3.1.7), encoded by CROT or CRAT. PMID 15464416, 7829107. MetaNetX MNXR96377.
- H2O + Pristanoyl Coenzyme A => CoA + H+ + (2S)-pristanic acid in the peroxisome. Peroxisomal Acyl Coenzyme A Thioesterase, encoded by ACOT2. PMID 10944470. MetaNetX MNXR103327.
- CoA + FAD + H2O + NAD+ + Pristanoyl Coenzyme A => 4,8,12-trimethyltridecanoyl-CoA + FADH2 + H+ + NADH + propanoyl-CoA in the peroxisome. Fatty Acid Beta Oxidation (C15Br->C13Br), Peroxisomal, encoded by ACAA1 and ACOX3 and EHHADH and HSD17B4. PMID 11591435.
- 4,8,12-trimethyltridecanoyl-CoA + CoA + FAD + H2O + NAD+ => acetyl-CoA + FADH2 + H+ + NADH + 2,6,10-Trimethyl Undecanoyl Coenzyme A in the peroxisome. Fatty Acid Beta Oxidation (C13Br->C11Br), Peroxisomal, encoded by ACAA1 and ACOX3 and EHHADH and HSD17B4. PMID 11591435.
- CoA + FAD + H2O + NAD+ + 2,6,10-Trimethyl Undecanoyl Coenzyme A => FADH2 + H+ + NADH + propanoyl-CoA + 4,8-Dimethylnonanoyl Coenzyme A in the peroxisome. Fatty Acid Beta Oxidation (C11Br->C9Br), Peroxisomal, encoded by ACAA1 and ACOX3 and EHHADH and HSD17B4. PMID 11591435.
- (2R)-pristanic acid + ATP + CoA => AMP + PPi + (2R)-pristanoyl-CoA in the cytosol. MAR03390 (EC 1.14.13.30), no gene assigned. PMID 11356164. MetaNetX MNXR103786.
- H+ + NADPH + trans-2-cis,cis,cis-8,11,14-eicosatetraenoyl-CoA <=> dihomo-gamma-linolenoyl-CoA + NADP+ in the endoplasmic reticulum. MAR03394 (EC 3.3.2.9), encoded by ELOVL1. PMID 10970790. MetaNetX MNXR103789.
- dihomo-gamma-linolenoyl-CoA + H+ + malonyl-CoA => CO2 + CoA + 3-oxo-docosa-cis,cis,cis-10,13,16-trienoyl-CoA in the endoplasmic reticulum. MAR03494, encoded by ELOVL5 or ELOVL1 or ELOVL6 or ELOVL2. PMID 10970790.
- H+ + NADPH + 3-oxo-docosa-cis,cis,cis-10,13,16-trienoyl-CoA <=> NADP+ + 3(S)-hydroxy-10,13,16-all-cis-docosatrienoyl-CoA in the endoplasmic reticulum. MAR03495 (EC 6.2.1.3), encoded by ELOVL1. PMID 10970790.
- 3(S)-hydroxy-10,13,16-all-cis-docosatrienoyl-CoA <=> H2O + trans,cis,cis,cis-2,10,13,16-docosatetraenoyl-CoA in the endoplasmic reticulum. MAR03496 (EC 1.3.1.70), encoded by ELOVL1. PMID 10970790.
- H+ + NADPH + trans,cis,cis,cis-2,10,13,16-docosatetraenoyl-CoA <=> 10,13,16-docosatrienoyl-CoA + NADP+ in the endoplasmic reticulum. MAR03497 (EC 2.3.1.16), encoded by ELOVL1. PMID 10970790.
- (6Z,9Z,12Z,15Z)-octadecatetraenoyl-CoA + H+ + malonyl-CoA => CO2 + CoA + 3-keto-eicosa-8,11,14,17-all-cis-tetraenoyl-CoA in the endoplasmic reticulum. MAR03399 (EC 3.3.2.9), encoded by ELOVL5 or ELOVL1 or ELOVL6 or ELOVL2. PMID 10970790.
- H+ + NADPH + 3-keto-eicosa-8,11,14,17-all-cis-tetraenoyl-CoA <=> NADP+ + 3(S)-hydroxy-all-cis-8,11,14,17-eicosatetraenoyl-CoA in the endoplasmic reticulum. MAR03401 (EC 3.1.3.59), encoded by ELOVL1. PMID 10970790.
- 3(S)-hydroxy-all-cis-8,11,14,17-eicosatetraenoyl-CoA <=> H2O + eicosa-(2E,8Z,11Z,14Z,17Z)-pentaenoyl-CoA in the endoplasmic reticulum. MAR03402, encoded by ELOVL1. PMID 10970790.
- H+ + NADPH + eicosa-(2E,8Z,11Z,14Z,17Z)-pentaenoyl-CoA <=> (8Z,11Z,14Z,17Z)-eicosatetraenoyl-CoA + NADP+ in the endoplasmic reticulum. MAR03395, encoded by ELOVL1. PMID 10970790.
- (8Z,11Z,14Z,17Z)-eicosatetraenoyl-CoA + H+ + malonyl-CoA => CO2 + CoA + 3-oxo-docosa-10,13,16,19-all-cis-tetraenoyl-CoA in the endoplasmic reticulum. MAR03500, encoded by ELOVL5 or ELOVL1 or ELOVL6 or ELOVL2. PMID 10970790.
- H+ + NADPH + 3-oxo-docosa-10,13,16,19-all-cis-tetraenoyl-CoA <=> NADP+ + 3(S)-hydroxy-docosa-10,13,16,19-all-cis-tetraenoyl-CoA in the endoplasmic reticulum. MAR03502 (EC 6.2.1.3), encoded by ELOVL1. PMID 10970790.
- 3(S)-hydroxy-docosa-10,13,16,19-all-cis-tetraenoyl-CoA <=> H2O + trans,cis,cis,cis,cis-2,10,13,16,19-docosapentaenoyl-CoA in the endoplasmic reticulum. MAR03504, encoded by ELOVL1. PMID 10970790.
- H+ + NADPH + trans,cis,cis,cis,cis-2,10,13,16,19-docosapentaenoyl-CoA <=> 10,13,16,19-docosatetraenoyl-CoA + NADP+ in the endoplasmic reticulum. MAR03499 (EC 1.1.1.35), encoded by ELOVL1. PMID 10970790.
- 10,13,16,19-docosatetraenoyl-CoA + H+ + malonyl-CoA => CO2 + CoA + 3-oxo-tetracosa-12,15,18,21-all-cis-tetraenoyl-CoA in the endoplasmic reticulum. MAR03516, encoded by ELOVL5 or ELOVL1 or ELOVL6 or ELOVL2. PMID 10970790.

Subsystem: Fatty acid oxidation